Ascorbate and aldarate metabolism in Lacticaseibacillus casei
Subsystem of Lactobacillus casei BD-II (Tjmoutinho/Lactobacillus), a genome-scale metabolic model of Lacticaseibacillus casei. It holds 3 reactions and 5 genes.
The model file names no subsystems; reactions are grouped by the subsystem or pathway that their identifiers have in BiGG, VMH, KEGG or MetaCyc, so a group may be only a fragment of its pathway.

- D-Mucic acid → H2O + 5-Dehydro-4-deoxy-D-glucarate in the cytosol. galactarate hydro-lyase (5-dehydro-4-deoxy-D-glucarate-forming) (EC 4.2.1.42), encoded by 998820_._3_._peg_._1218 or 998820_._3_._peg_._2139 or 998820_._3_._peg_._2184.
- H2O + L-Ascorbate 6-phosphate → 3-keto-L-gulonate-6-phosphate in the cytosol. L-ascorbate 6-phosphate lactonase (EC 3.1.1.-), encoded by 998820_._3_._peg_._2889.
- Phosphate + H+ + GDP-L-galactose ⇌ GDP + L-Galactose 1-phosphate in the cytosol. rxn07493 (EC 2.7.7.-, 2.7.7.69), encoded by 998820_._3_._peg_._1565.